G_Glyoxylate and dicarboxylate metabolism in an organism or community that the file does not name
Subsystem of redball (asaldivar93/haematococcus_lacustris), a genome-scale metabolic model of an organism or community that the file does not name. It holds 3 reactions and 3 genes.

reaction | equation | compartment | EC | gene rule | PMID
FDH: Formate dehydrogenase | Formate + NAD+ ⇌ CO2 + NADH | cytoplasm | 1.2.1.2 | - | -
glycltdhCv: Glycerate dehydrogenase, chloroplast | Glyoxylate + H+ + NADH → Glycolate + NAD+ | chloroplast | - | KAJ9522726.1 or KAJ9522890.1 or KAJ9523123.1 | -
HPYRRx_h: Glycerate dehydrogenase, chloroplast | H+ + NADH + hpyr → (R)-Glycerate + NAD+ | chloroplast | 1.1.1.26, 1.1.1.29, 1.1.1.81 | KAJ9522726.1 or KAJ9522890.1 or KAJ9523123.1 | -